Gut microbiome atlas model msp_0478: Styrene degradation
Organism: [Clostridium] phoceensis (metagenomic species pangenome msp_0478)
3 reactions.
The model file names no subsystems; reactions are grouped by the subsystem or pathway that their identifiers have in BiGG, VMH, KEGG or MetaCyc, so a group may be only a fragment of its pathway.

- H2O + 2-Hydroxy-6-oxoocta-2,4,7-trienoate -> H+ + Acrylate + Oxopent-4-enoate in the cytosol. 2-Hydroxy-6-oxoocta-2,4,7-trienoate formylhydrolase (EC 3.7.1.9), no gene assigned.
- Acetyl-CoA + Acrylate <-> Acetate + Acrylyl-CoA in the cytosol. rxn03799 (EC 2.8.3.12), no gene assigned.
- H2O + Acrylamide -> NH3 + Acrylate in the cytosol. AMID5 (EC 3.5.1.4), no gene assigned.